bin_140 (David-Lee86/min-com-choc): CDP-diacylglycerol biosynthesis I
Organism: an organism or community that the file does not name
4 reactions and 8 genes.

1. sn-Glycerol-3-phosphate:NAD+ 2-oxidoreductase (GLYC3PDEHYDROGBIOSYN-RXN)
   glycerone phosphate + NAD(P)H + H+ → sn-glycerol 3-phosphate + NAD(P)+  (cytosol)
   Genes: (bin_140_contig38_1262_1459_-) or (bin_140_contig8_24_272_+) or (bin_140_contig38_1535_2281_-) or (bin_140_contig8_357_554_+)

2. stearoyl-glycerol-3-phosphate O-acyltransferase (RXN-1381)
   an acyl-CoA + sn-glycerol 3-phosphate → a 2-lysophosphatidate + CoA  (cytosol)
   Genes: (bin_140_contig63_27045_27248_+) or (bin_140_contig63_26638_26976_+) or (bin_140_contig17_3_383_+)

3. 1-acyl-sn-glycero-3-phosphate acyltransferase (RXN-1623)
   an acyl-CoA + a 2-lysophosphatidate → a phosphatidate + CoA  (cytosol)

4. CDP diglyceride pyrophosphorylase (CDPDIGLYSYN-RXN)
   CTP + a phosphatidate + H+ → a CDP-diacylglycerol + diphosphate  (cytosol)
   Genes: bin_140_contig84_15783_16580_-

Genes: bin_140_contig38_1262_1459_-, bin_140_contig8_24_272_+, bin_140_contig38_1535_2281_-, bin_140_contig8_357_554_+, bin_140_contig63_27045_27248_+, bin_140_contig63_26638_26976_+, bin_140_contig17_3_383_+, bin_140_contig84_15783_16580_-